One subsystem of Path2Models BMID000000142521, a genome-scale metabolic model of Corynebacterium glutamicum (strain ATCC 13032 / DSM 20300 / JCM 1318 / LMG 3730 / NCIMB 10025): 1 reaction.
The model assigns no subsystems; reactions are grouped by the KEGG pathway of their KEGG reaction, so a group may be only a fragment of its pathway. Arrows are two-way because the pipeline did not curate directions.

1. 2-trans,6-trans-farnesol:NADP+ 1-oxidoreductase, EC 1.1.1.216
   H(+) + (2E,6E)-farnesal + NADPH ⇌ (2E,6E)-farnesol + NADP(+)  (intracellular)

Subsystem: Insect hormone biosynthesis